TCA cycle in an organism or community that the file does not name
Subsystem of SRR9220580.asm1 (Gibbons-Lab/2021_microbiome_course_data), a genome-scale metabolic model of an organism or community that the file does not name. It holds 4 reactions and 7 genes.
The model file names no subsystems; reactions are grouped by the subsystem or pathway that their identifiers have in BiGG, VMH, KEGG or MetaCyc, so a group may be only a fragment of its pathway.

- Fumarate + Menaquinol 6 -> Menaquinone 6 + Succinate in the cytosol. FRD5 (EC 1.3.99.1), encoded by k141_372_133. MetaNetX MNXR99640.
- ATP + Bicarbonate + Pyruvate -> ADP + H+ + Oxaloacetate + Phosphate in the cytosol. Pyruvate carboxylase (EC 6.4.1.1), encoded by k141_21_358 or k141_21_359. Rhea 20844, 20845; KEGG R00344; MetaNetX MNXR102391.
- Dihydrolipoamide + NAD+ -> H+ + Lipoamide + NADH in the cytosol. Pyruvate dehydrogenase (dihydrolipoamide dehydrogenase) reversible (EC 1.8.1.4), encoded by k141_273_187 or k141_360_77 or k141_720_87. Rhea 33059, 33060; KEGG R01698; MetaNetX MNXR100066.
- 2-Oxoglutarate + H+ + Lipoamide <-> CO2 + S Succinyldihydrolipoamide in the cytosol. Oxoglutarate dehydrogenase (lipoamide) (EC 1.2.4.2), encoded by k141_251_22. MetaNetX MNXR95657.